One subsystem of AGORA2 Bacillus cereus Q1, a genome-scale metabolic model of Bacillus cereus Q1, version 2.01: 77 reactions and 72 genes.

reaction | equation | compartment | EC | gene rule | PMID
2,3-Cyclic UMP 3-nucleotidohydrolase | 2,3-cyclic UMP(1-) + H2O → 3-UMP(2-) + H+ | cytosol | 3.1.4.16 | BCQ_RS17680 or WP_000748614.1 or BCQ_RS19820 or WP_001075245.1 | -
2,3-Cyclic CMP 3-nucleotidohydrolase | 2,3-Cyclic CMP + H2O → 3-cmp + H+ | cytosol | 3.1.4.16 | WP_001075245.1 or BCQ_RS17680 or WP_000748614.1 or BCQ_RS19820 | -
2,3-Cyclic AMP 3-nucleotidohydrolase | 2,3-Cyclic AMP + H2O → 3-AMP(2-) + H+ | cytosol | 3.1.4.16 | BCQ_RS19820 or WP_000748614.1 or BCQ_RS17680 or WP_001075245.1 | -
2,3-Cyclic GMP 3-nucleotidohydrolase | 2,3-Cyclic GMP + H2O → 3-GMP + H+ | cytosol | 3.1.4.16 | WP_000748614.1 or BCQ_RS17680 or BCQ_RS19820 or WP_001075245.1 | -
Adenylate Kinase | AMP + ATP ⇌ 2 ADP | cytosol | 2.7.4.3 | 361100.6.128_17.peg | -
adenylate kinase (Inorganic triphosphate) | AMP + triphosphate(5-) ⇌ ADP + Diphosphate | cytosol | 2.7.4.3 | WP_001048996.1 or BCQ_RS00705 | -
Adentylate Kinase (GTP) | AMP + GTP ⇌ ADP + GDP | cytosol | 2.7.4.10, 2.7.4.4 | 361100.6.128_17.peg | -
Adenylate Cyclase | ATP → 3,5-cyclic AMP(1-) + Diphosphate | cytosol | 4.6.1.1 | BCQ_RS06385 or BCQ_RS06385 | -
ADPribose Diphosphatase | ADPribose + H2O → AMP + 2 H+ + alpha-D-Ribose 5-phosphate | cytosol | 3.6.1.13 | BCQ_RS19680 or WP_000216911.1 | -
3, 5-Bisphosphate Nucleotidase | H2O + adenosine 3,5-bismonophosphate(4-) → AMP + phosphate | cytosol | 3.1.3.7, 3.1.3.97 | - | -
ATPcytidine 5-Phosphotransferase | ATP + Cytidine → ADP + CMP + H+ | cytosol | 2.7.1.213, 2.7.1.48 | BCQ_RS21080 or (WP_000537087.1 or BCQ_RS14535 or BCQ_RS14260 or WP_001080540.1 or WP_012644438.1 or WP_000107744.1) | -
cytidine kinase (GTP) | Cytidine + GTP → CMP + GDP + H+ | cytosol | 2.7.1.213, 2.7.1.48 | BCQ_RS21080 or (WP_001080540.1 or WP_012644438.1 or BCQ_RS14260 or WP_000107744.1 or WP_000537087.1 or BCQ_RS14535) | -
Cytidylate Kinase (CMP) | ATP + CMP ⇌ ADP + CDP | cytosol | 2.7.4.14, 2.7.4.25 | WP_000361264.1 or BCQ_RS07940 | -
adenylate kinase (CTP) | AMP + CTP ⇌ ADP + CDP | cytosol | - | 361100.6.128_17.peg | -
Nucleoside-Diphosphate Kinase (ATP:CDP) | ATP + CDP ⇌ ADP + CTP | cytosol | 2.7.4.6 | BCQ_RS08030 or WP_000415887.1 | -
ribonucleoside-triphosphate reductase (CTP) | CTP + Reduced thioredoxin → dCTP + H2O + Oxidized thioredoxin | cytosol | 1.17.4.2 | BCQ_RS17185 or WP_000939613.1 | -
adenylate kinase (dCTP) | AMP + dCTP ⇌ ADP + dCDP | cytosol | - | 361100.6.128_17.peg | -
Cytidylate Kinase (dCMP) | ATP + dCMP ⇌ ADP + dCDP | cytosol | 2.7.4.13, 2.7.4.14, 2.7.4.25 | WP_000361264.1 or BCQ_RS07940 | -
Nucleoside-Diphosphate Kinase (ATP:dCDP) | ATP + dCDP ⇌ ADP + dCTP | cytosol | 2.7.4.6 | BCQ_RS08030 or WP_000415887.1 | -
Ribonucleoside-Diphosphate Reductase (CDP) | CDP + Reduced thioredoxin → dCDP + H2O + Oxidized thioredoxin | cytosol | 1.17.4.1 | unknown gene and BCQ_RS07195 and unknown gene | -
Deoxyuridine Kinase (ATP:Deoxyuridine) | ATP + Deoxyuridine → ADP + dUMP + H+ | cytosol | 2.7.1.145, 2.7.1.21 | (WP_000280862.1 or BCQ_RS26150) or WP_000380526.1 | -
Thymidylate Synthase | dUMP + 5,10-Methylenetetrahydrofolate → 7,8-Dihydrofolate + dTMP | cytosol | 2.1.1.45 | 361100.6.2133_20.peg | -
DTMP Kinase | ATP + dTMP → ADP + dTDP | cytosol | 2.7.4.12, 2.7.4.13, 2.7.4.9 | WP_000677232.1 or BCQ_RS00175 | -
adenylate kinase (dTTP) | AMP + dTTP ⇌ ADP + dTDP | cytosol | - | 361100.6.128_17.peg | -
Nucleoside-Diphosphate Kinase (ATP:dTDP) | ATP + dTDP ⇌ ADP + dTTP | cytosol | 2.7.4.6 | BCQ_RS08030 or WP_000415887.1 | -
ATP:dUMP Phosphotransferase | ATP + dUMP ⇌ ADP + dUDP | cytosol | 3.2.1.18 | WP_001257738.1 or BCQ_RS18505 | -
adenylate kinase (dUTP) | AMP + dUTP ⇌ ADP + dUDP | cytosol | - | 361100.6.128_17.peg | -
Nucleoside-Diphosphate Kinase (ATP:dUDP) | ATP + dUDP ⇌ ADP + dUTP | cytosol | 2.7.4.6 | BCQ_RS08030 or WP_000415887.1 | -
Deoxyuridine Phosphorylase | Deoxyuridine + phosphate ⇌ 2-Deoxy-D-ribose 1-phosphate + uracil | cytosol | 2.4.2.1, 2.4.2.2, 2.4.2.3, 2.4.2.4 | (BCQ_RS24065 or BCQ_RS07770 or BCQ_RS19640) or (WP_001243079.1 or BCQ_RS19635 or BCQ_RS09565 or WP_002081390.1) or (WP_001078446.1 or WP_000110707.1) | -
Inosine hydrolase | H2O + Inosine → Hypoxanthine + D-ribose | cytosol | 3.2.2.8 | (BCQ_RS25010 or BCQ_RS11715 or BCQ_RS13755 or BCQ_RS16920 or WP_001125027.1 or WP_000029504.1) or WP_001114483.1 | -
Hypoxanthine:Oxygen Oxidoreductase | H2O + Hypoxanthine + O2 → Hydrogen peroxide + Xanthine | cytosol | 1.17.3.2 | WP_000939613.1 | -
Purine-Nucleoside Phosphorylase (Xanthosine) | phosphate + xanthosine ⇌ alpha-D-Ribose 1-phosphate + Xanthine | cytosol | 2.4.2.-, 2.4.2.1 | (BCQ_RS19640 or BCQ_RS07770 or BCQ_RS24065) or (WP_000110707.1 or WP_001078446.1) | -
Purine-Nucleoside Phosphorylase (Adenosine) | Adenosine + phosphate ⇌ Adenine + alpha-D-Ribose 1-phosphate | cytosol | 2.4.2.1 | (BCQ_RS19640 or BCQ_RS07770 or BCQ_RS24065) or (WP_001078446.1 or WP_000110707.1) | -
adenine deaminase | Adenine + H2O + H+ → Hypoxanthine + Ammonium | cytosol | 3.5.4.2 | WP_000531412.1 or BCQ_RS14345 | -
Nucleoside-Diphosphate Kinase (ATP:GDP) | ATP + GDP ⇌ ADP + GTP | cytosol | 2.7.4.6 | BCQ_RS08030 or WP_000415887.1 | -
Nucleoside-Diphosphate Kinase (ATP:DIDP) | ATP + dIDP ⇌ ADP + dITP(4-) | cytosol | 2.7.4.6 | WP_000415887.1 | -
Nucleoside-Diphosphate Kinase (ATP:UDP) | ATP + UDP ⇌ ADP + UTP | cytosol | 2.7.4.6 | 361100.6.1523_16.peg | -
CTP Synthase (NH3) | ATP + Ammonium + UTP → ADP + CTP + 2 H+ + phosphate | cytosol | 6.3.4.2 | (WP_000846583.1 or BCQ_RS26190) or (WP_000412313.1 or BCQ_RS22500) | -
UTPcytidine 5-phosphotransferase | Cytidine + UTP → CMP + H+ + UDP | cytosol | 2.7.1.48 | BCQ_RS21080 or (WP_000107744.1 or WP_001080540.1 or BCQ_RS14260 or WP_012644438.1 or BCQ_RS14535 or WP_000537087.1) | -
ribonucleoside-triphosphate reductase (UTP) | Reduced thioredoxin + UTP → dUTP + H2O + Oxidized thioredoxin | cytosol | 1.17.4.2 | BCQ_RS17185 or WP_000939613.1 | -
Uridine triphosphate:AMP phosphotransferase | AMP + UTP ⇌ ADP + UDP | cytosol | 2.7.4.10 | 361100.6.128_17.peg | -
ATP:nucleoside-phosphate phosphotransferase | ATP + Nucleoside phosphate ⇌ ADP + Nucleoside diphosphate | cytosol | - | WP_001257738.1 or BCQ_RS18505 | -
NTP phosphohydrolase | H2O + Nucleoside triphosphate ⇌ H+ + Nucleoside diphosphate + phosphate | cytosol | - | WP_000815941.1 | -
5-Nucleotidase (AMP) | AMP + H2O → Adenosine + phosphate | cytosol | 3.1.3.5 | BCQ_RS14945 or BCQ_RS19710 | -
Adenosine Kinase | Adenosine + ATP → ADP + AMP + H+ | cytosol | 2.7.1.20, 2.7.1.74 | WP_000219296.1 or BCQ_RS22210 | -
Ribonucleoside-Diphosphate Reductase (ADP) | ADP + Reduced thioredoxin → dADP + H2O + Oxidized thioredoxin | cytosol | 1.17.4.1 | unknown gene and BCQ_RS07195 and unknown gene | -
adenylate kinase (dATP) | AMP + dATP ⇌ ADP + dADP | cytosol | - | 361100.6.128_17.peg | -
guanylate kinase (GMPdATP) | dATP + GMP ⇌ dADP + GDP | cytosol | 2.7.4.8 | WP_001257738.1 or BCQ_RS18505 | -
Nucleoside-Diphosphate Kinase (ATP:dADP) | ATP + dADP ⇌ ADP + dATP | cytosol | 2.7.4.6 | BCQ_RS08030 or WP_000415887.1 | -
ATP:AMP Phosphotransferase Ec:2.7.4.11 | ATP + dAMP(2-) ⇌ ADP + dADP | cytosol | 2.7.4.11 | WP_001048996.1 or BCQ_RS00705 | -
Ribonucleoside-Diphosphate Reductase (GDP) | GDP + Reduced thioredoxin → dGDP + H2O + Oxidized thioredoxin | cytosol | 1.17.4.1 | BCQ_RS07195 and unknown genes | -
adenylate kinase (dGTP) | AMP + dGTP ⇌ ADP + dGDP | cytosol | - | 361100.6.128_17.peg | -
Deoxyguanylate Kinase (dGMP:ATP) | ATP + dGMP ⇌ ADP + dGDP | cytosol | 2.7.4.12, 2.7.4.13, 2.7.4.8 | (WP_001257738.1 or BCQ_RS18505) or (WP_001257738.1 or BCQ_RS18505) | -
Nucleoside-Diphosphate Kinase (ATP:dGDP) | ATP + dGDP ⇌ ADP + dGTP | cytosol | 2.7.4.6 | BCQ_RS08030 or WP_000415887.1 | -
Ribonucleoside-Diphosphate Reductase (UDP) | Reduced thioredoxin + UDP → dUDP + H2O + Oxidized thioredoxin | cytosol | 1.17.4.1 | BCQ_RS07195 and unknown genes | -
ribonucleoside-triphosphate reductase (ATP) | ATP + Reduced thioredoxin → dATP + H2O + Oxidized thioredoxin | cytosol | 1.17.4.2 | BCQ_RS17185 or WP_000939613.1 | -
ribonucleoside-triphosphate reductase (GTP) | GTP + Reduced thioredoxin → dGTP + H2O + Oxidized thioredoxin | cytosol | 1.17.4.2 | BCQ_RS17185 or WP_000939613.1 | -
Sulfate Adenylyltransferase | ATP + H+ + sulfate → 5-adenylyl sulfate(2-) + Diphosphate | cytosol | 2.7.7.4 | 361100.6.729_4.peg or 361100.6.731_11.peg | -
Adenylyl-Sulfate Kinase | 5-adenylyl sulfate(2-) + ATP → ADP + H+ + Phosphoadenosine phosphosulfate | cytosol | 2.7.1.25 | 361100.6.1433.peg | -
Thymidine Kinase (ATP:Thymidine) | ATP + Thymidine → ADP + dTMP + H+ | cytosol | 2.7.1.145, 2.7.1.21 | (WP_000280862.1 or BCQ_RS26150) or WP_000380526.1 | -
UMP Kinase | ATP + UMP ⇌ ADP + UDP | cytosol | 2.7.4.14, 2.7.4.22, 2.7.4.4 | (WP_001048996.1 or BCQ_RS00705) or (WP_001257738.1 or BCQ_RS18505) | -
Adenylosuccinate Synthase | L-aspartate + GTP + IMP → N6-(1,2-Dicarboxyethyl)-AMP + GDP + 2 H+ + phosphate | cytosol | 6.3.4.4 | 361100.6.5367.peg | -
ITPcytidine 5-phosphotransferase | Cytidine + ITP(3-) → CMP + H+ + IDP(3-) | cytosol | 2.7.4.14 | BCQ_RS07940 or WP_000361264.1 | -
Nucleoside-Diphosphate Kinase (ATP:IDP) | ATP + IDP(3-) ⇌ ADP + ITP(3-) | cytosol | 2.7.4.6 | BCQ_RS08030 or WP_000415887.1 | -
Deoxyadenosine Kinase | ATP + 2-deoxyadenosine → ADP + dAMP(2-) + H+ | cytosol | 2.7.1.145, 2.7.1.74, 2.7.1.76 | (BCQ_RS00100 or BCQ_RS00105) and (BCQ_RS00100 or WP_000148224.1 or BCQ_RS00105) | -
5-Nucleotidase (dAMP) | dAMP(2-) + H2O → 2-deoxyadenosine + phosphate | cytosol | 3.1.3.5, 3.1.3.89 | BCQ_RS19710 or BCQ_RS14945 | -
Guanylate Kinase (GMP:ATP) | ATP + GMP ⇌ ADP + GDP | cytosol | 2.7.4.8 | (BCQ_RS18505 or WP_001257738.1) or (WP_001257738.1 or BCQ_RS18505) | -
GMP Reductase | GMP + 2 H+ + NADPH → IMP + NADP+ + Ammonium | cytosol | 1.7.1.7 | 361100.6.5356.peg | -
IMP Dehydrogenase | H2O + IMP + NAD+ → H+ + NADH + Xanthosine 5-phosphate | cytosol | 1.1.1.205 | 361100.6.259_19.peg | -
GMP Synthase | ATP + L-glutamine + H2O + Xanthosine 5-phosphate → AMP + L-glutamate + GMP + 2 H+ + Diphosphate | cytosol | 6.3.5.2 | 361100.6.8_17.peg | -
5-Nucleotidase (GMP) | GMP + H2O → Guanosine + phosphate | cytosol | 3.1.3.5 | BCQ_RS14945 or BCQ_RS19710 | -
Guanosine ribohydrolase | Guanosine + H2O → Guanine + D-ribose | cytosol | 3.2.2.1 | WP_000029504.1 or WP_001125027.1 or BCQ_RS16920 or BCQ_RS13755 or BCQ_RS25010 or BCQ_RS11715 | -
Guanosine Aminohydrolase | Guanosine + H2O + H+ ⇌ Ammonium + xanthosine | cytosol | 3.5.4.15 | WP_000803975.1 or BCQ_RS07510 | -
Xanthosine hydrolase | H2O + xanthosine → D-ribose + Xanthine | cytosol | 3.2.2.8 | BCQ_RS11715 or BCQ_RS25010 or BCQ_RS16920 or BCQ_RS13755 or WP_000029504.1 or WP_001125027.1 | -
5-Nucleotidase (XMP) | H2O + Xanthosine 5-phosphate → phosphate + xanthosine | cytosol | 3.1.3.5 | BCQ_RS19710 or BCQ_RS14945 | -
5-Nucleotidase (dGMP) | dGMP + H2O → Deoxyguanosine + phosphate | cytosol | 3.1.3.5, 3.1.3.89 | BCQ_RS19710 or BCQ_RS14945 | -
ATP:Deoxyguanosine 5-Phosphotransferase | ATP + Deoxyguanosine → ADP + dGMP + H+ | cytosol | 2.7.1.113 | ((WP_000148224.1 or BCQ_RS00100 or BCQ_RS00105) and (BCQ_RS00105 or BCQ_RS00100)) or (BCQ_RS00105 or BCQ_RS00100 or WP_000148224.1) | -

Genes: BCQ_RS17680, WP_000748614.1, BCQ_RS19820, WP_001075245.1, WP_000531412.1, BCQ_RS14345, 361100.6.128_17.peg, WP_001048996.1, BCQ_RS00705, BCQ_RS06385, WP_000219296.1, BCQ_RS22210, BCQ_RS19680, WP_000216911.1, 361100.6.1433.peg, 361100.6.5367.peg, WP_000846583.1, BCQ_RS26190, WP_000412313.1, BCQ_RS22500, BCQ_RS21080, WP_000537087.1, BCQ_RS14535, BCQ_RS14260, WP_001080540.1, WP_012644438.1, WP_000107744.1, BCQ_RS07940, WP_000361264.1, BCQ_RS00100, BCQ_RS00105, WP_000148224.1, WP_001257738.1, BCQ_RS18505, WP_000677232.1, BCQ_RS00175, WP_000280862.1, BCQ_RS26150, WP_000380526.1, BCQ_RS24065, BCQ_RS07770, BCQ_RS19640, WP_001243079.1, BCQ_RS19635, BCQ_RS09565, WP_002081390.1, WP_001078446.1, WP_000110707.1, 361100.6.5356.peg, 361100.6.8_17.peg, WP_000029504.1, WP_001125027.1, BCQ_RS16920, BCQ_RS13755, BCQ_RS25010, BCQ_RS11715, 361100.6.259_19.peg, WP_001114483.1, BCQ_RS08030, WP_000415887.1, 361100.6.1523_16.peg, BCQ_RS19710, BCQ_RS14945, WP_000815941.1, BCQ_RS07195, BCQ_RS17185, WP_000939613.1, 361100.6.729_4.peg, 361100.6.731_11.peg, 361100.6.2133_20.peg, WP_000803975.1, BCQ_RS07510

Subsystem: Nucleotide interconversion